Biosynthesis of secondary metabolites - Georgenia sp. TF02-10 (part 1 of 2)
KEGG pathway gew01110
Organism: Georgenia sp. TF02-10 (Prokaryotes > Bacteria > Actinomycetota > Georgenia)
Projected from a reference pathway through KEGG orthologs, so not all of it need apply to this organism.
Only part of this genome's gene assignments is listed here.
Class: Pathway map

## Valine/isoleucine biosynthesis, pyruvate => valine / 2-oxobutanoate => isoleucine (module M00019, complete in this genome)
Step 1: Pyruvate <=> (S)-2-Acetolactate. (S)-2-Acetolactate + CO2 <=> 2 Pyruvate (R00226, EC 2.2.1.6). Catalysed by acetolactate synthase I/III small subunit: ilvN (MF406_13125).
Step 2: (S)-2-Acetolactate <=> 3-Hydroxy-3-methyl-2-oxobutanoic acid (R05071, EC 1.1.1.86). Catalysed by ketol-acid reductoisomerase: ilvC (MF406_13120).
Step 3: 3-Hydroxy-3-methyl-2-oxobutanoic acid <=> (R)-2,3-Dihydroxy-3-methylbutanoate. (R)-2,3-Dihydroxy-3-methylbutanoate + NADP+ <=> 3-Hydroxy-3-methyl-2-oxobutanoic acid + NADPH + H+ (R04440, EC 1.1.1.86). Catalysed by ketol-acid reductoisomerase: ilvC.
- Alternative to steps 2-3: (S)-2-Acetolactate => (R)-2,3-Dihydroxy-3-methylbutanoate. (R)-2,3-Dihydroxy-3-methylbutanoate + NADP+ <=> (S)-2-Acetolactate + NADPH + H+ (R04439, EC 1.1.1.86). Catalysed by ketol-acid reductoisomerase: ilvC.
Step 4: (R)-2,3-Dihydroxy-3-methylbutanoate <=> 3-Methyl-2-oxobutanoic acid. (R)-2,3-Dihydroxy-3-methylbutanoate <=> 3-Methyl-2-oxobutanoic acid + H2O (R04441, EC 4.2.1.9). Catalysed by dihydroxy-acid dehydratase: ilvD (MF406_13140).
Step 5: 3-Methyl-2-oxobutanoic acid <=> L-Valine. L-Valine + 2-Oxoglutarate <=> 3-Methyl-2-oxobutanoic acid + L-Glutamate (R01214, EC 2.6.1.42). Catalysed by branched-chain amino acid aminotransferase: MF406_13110.
Step 6: New starting compound: 2-Oxobutanoate <=> (S)-2-Aceto-2-hydroxybutanoate. Pyruvate + 2-Oxobutanoate <=> (S)-2-Aceto-2-hydroxybutanoate + CO2 (R08648, EC 2.2.1.6). Catalysed by acetolactate synthase I/III small subunit: ilvN.
Step 7: (S)-2-Aceto-2-hydroxybutanoate <=> (R)-3-Hydroxy-3-methyl-2-oxopentanoate (R05069, EC 1.1.1.86). Catalysed by ketol-acid reductoisomerase: ilvC.
Step 8: (R)-3-Hydroxy-3-methyl-2-oxopentanoate <=> (R)-2,3-Dihydroxy-3-methylpentanoate. (R)-2,3-Dihydroxy-3-methylpentanoate + NADP+ <=> (R)-3-Hydroxy-3-methyl-2-oxopentanoate + NADPH + H+ (R05068, EC 1.1.1.86). Catalysed by ketol-acid reductoisomerase: ilvC.
Step 9: (R)-2,3-Dihydroxy-3-methylpentanoate <=> (S)-3-Methyl-2-oxopentanoic acid. (R)-2,3-Dihydroxy-3-methylpentanoate <=> (S)-3-Methyl-2-oxopentanoic acid + H2O (R05070, EC 4.2.1.9). Catalysed by dihydroxy-acid dehydratase: ilvD.
Step 10: (S)-3-Methyl-2-oxopentanoic acid <=> L-Isoleucine. L-Isoleucine + 2-Oxoglutarate <=> (S)-3-Methyl-2-oxopentanoic acid + L-Glutamate (R02199, EC 2.6.1.42). Catalysed by branched-chain amino acid aminotransferase: MF406_13110.

## Histidine biosynthesis, PRPP => histidine (module M00026, complete in this genome)
Step 1: 5-Phospho-alpha-D-ribose 1-diphosphate <=> 1-(5-Phospho-D-ribosyl)-ATP. 1-(5-Phospho-D-ribosyl)-ATP + Diphosphate <=> ATP + 5-Phospho-alpha-D-ribose 1-diphosphate (R01071, EC 2.4.2.17). Catalysed by ATP phosphoribosyltransferase: hisG (MF406_09155).
Step 2: 1-(5-Phospho-D-ribosyl)-ATP <=> Phosphoribosyl-AMP. Reaction R04035.
Step 3: Phosphoribosyl-AMP <=> 5-(5-Phospho-D-ribosylaminoformimino)-1-(5-phosphoribosyl)-imidazole-4-carboxamide. Phosphoribosyl-AMP + H2O <=> 5-(5-Phospho-D-ribosylaminoformimino)-1-(5-phosphoribosyl)-imidazole-4-carboxamide (R04037, EC 3.5.4.19). Catalysed by phosphoribosyl-AMP cyclohydrolase: hisI (MF406_08110).
Step 4: 5-(5-Phospho-D-ribosylaminoformimino)-1-(5-phosphoribosyl)-imidazole-4-carboxamide <=> N-(5'-Phospho-D-1'-ribulosylformimino)-5-amino-1-(5''-phospho-D-ribosyl)-4-imidazolecarboxamide. Reaction R04640.
Step 5: N-(5'-Phospho-D-1'-ribulosylformimino)-5-amino-1-(5''-phospho-D-ribosyl)-4-imidazolecarboxamide <=> D-erythro-1-(Imidazol-4-yl)glycerol 3-phosphate. N-(5'-Phospho-D-1'-ribulosylformimino)-5-amino-1-(5''-phospho-D-ribosyl)-4-imidazolecarboxamide + L-Glutamine <=> D-erythro-1-(Imidazol-4-yl)glycerol 3-phosphate + 1-(5'-Phosphoribosyl)-5-amino-4-imidazolecarboxamide + L-Glutamate (R04558, EC 4.3.2.10). Catalysed by imidazole glycerol-phosphate synthase subunit HisF: hisF (MF406_08070); imidazole glycerol-phosphate synthase subunit HisH: hisH (MF406_07235).
Step 6: D-erythro-1-(Imidazol-4-yl)glycerol 3-phosphate <=> 3-(Imidazol-4-yl)-2-oxopropyl phosphate. D-erythro-1-(Imidazol-4-yl)glycerol 3-phosphate <=> 3-(Imidazol-4-yl)-2-oxopropyl phosphate + H2O (R03457, EC 4.2.1.19). Catalysed by imidazoleglycerol-phosphate dehydratase: hisB (MF406_07225).
Step 7: 3-(Imidazol-4-yl)-2-oxopropyl phosphate <=> L-Histidinol phosphate. L-Histidinol phosphate + 2-Oxoglutarate <=> 3-(Imidazol-4-yl)-2-oxopropyl phosphate + L-Glutamate (R03243, EC 2.6.1.9). Catalysed by histidinol-phosphate aminotransferase: MF406_07220.
Step 8: L-Histidinol phosphate <=> L-Histidinol. L-Histidinol phosphate + H2O <=> L-Histidinol + Orthophosphate (R03013, EC 3.1.3.15). Catalysed by histidinol-phosphatase: hisN (MF406_13795).
Step 9: L-Histidinol <=> L-Histidinal. L-Histidinol + NAD+ <=> L-Histidinal + NADH + H+ (R03012, EC 1.1.1.23). Catalysed by histidinol dehydrogenase: hisD (MF406_07195).
Step 10: L-Histidinal <=> L-Histidine. L-Histidinal + H2O + NAD+ <=> L-Histidine + NADH + H+ (R01163, EC 1.1.1.23). Catalysed by histidinol dehydrogenase: hisD.

## C5 isoprenoid biosynthesis, non-mevalonate pathway (module M00096, complete in this genome)
Step 1: D-Glyceraldehyde 3-phosphate + Pyruvate <=> 1-Deoxy-D-xylulose 5-phosphate. Pyruvate + D-Glyceraldehyde 3-phosphate <=> 1-Deoxy-D-xylulose 5-phosphate + CO2 (R05636, EC 2.2.1.7). Catalysed by 1-deoxy-D-xylulose-5-phosphate synthase: dxs (MF406_10150).
Step 2: 1-Deoxy-D-xylulose 5-phosphate <=> 2-C-Methyl-D-erythritol 4-phosphate. 2-C-Methyl-D-erythritol 4-phosphate + NADP+ <=> 1-Deoxy-D-xylulose 5-phosphate + NADPH + H+ (R05688, EC 1.1.1.267). Catalysed by 1-deoxy-D-xylulose-5-phosphate reductoisomerase: dxr (MF406_06685).
Step 3: 2-C-Methyl-D-erythritol 4-phosphate <=> 4-(Cytidine 5'-diphospho)-2-C-methyl-D-erythritol. 2-C-Methyl-D-erythritol 4-phosphate + CTP <=> 4-(Cytidine 5'-diphospho)-2-C-methyl-D-erythritol + Diphosphate (R05633, EC 2.7.7.60). Catalysed by 2-C-methyl-D-erythritol 4-phosphate cytidylyltransferase: ispD (MF406_03075).
Step 4: 4-(Cytidine 5'-diphospho)-2-C-methyl-D-erythritol <=> 2-Phospho-4-(cytidine 5'-diphospho)-2-C-methyl-D-erythritol. Reaction R05634.
Step 5: 2-Phospho-4-(cytidine 5'-diphospho)-2-C-methyl-D-erythritol <=> 2-C-Methyl-D-erythritol 2,4-cyclodiphosphate. 2-Phospho-4-(cytidine 5'-diphospho)-2-C-methyl-D-erythritol <=> 2-C-Methyl-D-erythritol 2,4-cyclodiphosphate + CMP (R05637, EC 4.6.1.12). Catalysed by 2-C-methyl-D-erythritol 2,4-cyclodiphosphate synthase: ispF (MF406_03090).
Step 6: 2-C-Methyl-D-erythritol 2,4-cyclodiphosphate <=> 1-Hydroxy-2-methyl-2-butenyl 4-diphosphate. 2-C-Methyl-D-erythritol 2,4-cyclodiphosphate + 2 Reduced ferredoxin <=> 1-Hydroxy-2-methyl-2-butenyl 4-diphosphate + H2O + 2 Oxidized ferredoxin (R08689, EC 1.17.7.1). Catalysed by (E)-4-hydroxy-3-methylbut-2-enyl-diphosphate synthase: ispG (MF406_06700). Alternatively: 1-Hydroxy-2-methyl-2-butenyl 4-diphosphate + H2O + Oxidized flavodoxin <=> 2-C-Methyl-D-erythritol 2,4-cyclodiphosphate + Reduced flavodoxin (R10859, EC 1.17.7.3). Catalysed by (E)-4-hydroxy-3-methylbut-2-enyl-diphosphate synthase: ispG.
Step 7: 1-Hydroxy-2-methyl-2-butenyl 4-diphosphate <=> Isopentenyl diphosphate. Reaction R05884.
Step 8: Isopentenyl diphosphate <=> Dimethylallyl diphosphate (R01123, EC 5.3.3.2). Catalysed by isopentenyl-diphosphate Delta-isomerase: idi (MF406_00615).

## Glyoxylate cycle (module M00012, complete in this genome)
Step 1: Acetyl-CoA + Oxaloacetate <=> Citrate. Reaction R00351.
Step 2: Citrate <=> cis-Aconitate. Citrate <=> cis-Aconitate + H2O (R01325, EC 4.2.1.3). Catalysed by aconitate hydratase A / 2-methylisocitrate dehydratase: MF406_10165.
Step 3: cis-Aconitate <=> Isocitrate. Isocitrate <=> cis-Aconitate + H2O (R01900, EC 4.2.1.3). Catalysed by aconitate hydratase A / 2-methylisocitrate dehydratase: MF406_10165.
Step 4: Isocitrate <=> Glyoxylate. Isocitrate <=> Succinate + Glyoxylate (R00479, EC 4.1.3.1). Catalysed by isocitrate/methylisocitrate lyase: aceA (MF406_06020).
Step 5: Acetyl-CoA + Glyoxylate => (S)-Malate. Reaction R00472 or R00473 then R10612.
Step 6: (S)-Malate <=> Oxaloacetate. (S)-Malate + NAD+ <=> Oxaloacetate + NADH + H+ (R00342, EC 1.1.1.37). Catalysed by malate dehydrogenase: MF406_15180.

## C10-C20 isoprenoid biosynthesis, bacteria (module M00364, complete in this genome)
Step 1: Dimethylallyl diphosphate + Isopentenyl diphosphate <=> Geranyl diphosphate. Dimethylallyl diphosphate + Isopentenyl diphosphate <=> Diphosphate + Geranyl diphosphate (R01658, EC 2.5.1.1). Catalysed by geranylgeranyl diphosphate synthase, type II: MF406_00610.
Step 2: Geranyl diphosphate + Isopentenyl diphosphate <=> trans,trans-Farnesyl diphosphate. Geranyl diphosphate + Isopentenyl diphosphate <=> Diphosphate + trans,trans-Farnesyl diphosphate (R02003, EC 2.5.1.10). Catalysed by geranylgeranyl diphosphate synthase, type II: MF406_00610.
Step 3: trans,trans-Farnesyl diphosphate + Isopentenyl diphosphate <=> Geranylgeranyl diphosphate. trans,trans-Farnesyl diphosphate + Isopentenyl diphosphate <=> Diphosphate + Geranylgeranyl diphosphate (R02061, EC 2.5.1.29). Catalysed by geranylgeranyl diphosphate synthase, type II: MF406_00610.

## Leucine biosynthesis, 2-oxoisovalerate => 2-oxoisocaproate (module M00432, complete in this genome)
Step 1: 3-Methyl-2-oxobutanoic acid + Acetyl-CoA <=> alpha-Isopropylmalate. alpha-Isopropylmalate + CoA <=> Acetyl-CoA + 3-Methyl-2-oxobutanoic acid + H2O (R01213, EC 2.3.3.13). Catalysed by 2-isopropylmalate synthase: leuA (MF406_11090), cimA (MF406_13105).
Step 2: alpha-Isopropylmalate <=> (2R,3S)-3-Isopropylmalate. alpha-Isopropylmalate <=> 2-Isopropylmaleate + H2O (R03968, EC 4.2.1.33). Catalysed by 3-isopropylmalate/(R)-2-methylmalate dehydratase large subunit: leuC (MF406_12965); 3-isopropylmalate/(R)-2-methylmalate dehydratase small subunit: leuD (MF406_12960). Then: (2R,3S)-3-Isopropylmalate <=> 2-Isopropylmaleate + H2O (R04001, EC 4.2.1.33). Catalysed by 3-isopropylmalate/(R)-2-methylmalate dehydratase large subunit: leuC; 3-isopropylmalate/(R)-2-methylmalate dehydratase small subunit: leuD.
Step 3: (2R,3S)-3-Isopropylmalate => 4-Methyl-2-oxopentanoate. Reaction R04426 then R01652.

## Cysteine biosynthesis, serine => cysteine (module M00021, complete in this genome)
Step 1: L-Serine <=> O-Acetyl-L-serine. L-Serine + Acetyl-CoA <=> O-Acetyl-L-serine + CoA (R00586, EC 2.3.1.30). Catalysed by serine O-acetyltransferase: cysE (MF406_06350).
Step 2: O-Acetyl-L-serine + Hydrogen sulfide <=> L-Cysteine. O-Acetyl-L-serine + Hydrogen sulfide <=> L-Cysteine + Acetate (R00897, EC 2.5.1.47). Catalysed by cysteine synthase: cysK (MF406_06355).

## Lysine biosynthesis, DAP aminotransferase pathway, aspartate => lysine (module M00527, partly present)
Step 1: L-Aspartate <=> 4-Phospho-L-aspartate. Reaction R00480.
Step 2: 4-Phospho-L-aspartate <=> L-Aspartate 4-semialdehyde. Reaction R02291.
Step 3: L-Aspartate 4-semialdehyde <=> (2S,4S)-4-Hydroxy-2,3,4,5-tetrahydrodipicolinate. L-Aspartate 4-semialdehyde + Pyruvate <=> (2S,4S)-4-Hydroxy-2,3,4,5-tetrahydrodipicolinate + H2O (R10147, EC 4.3.3.7). Catalysed by 4-hydroxy-tetrahydrodipicolinate synthase: dapA (MF406_06805).
Step 4: (2S,4S)-4-Hydroxy-2,3,4,5-tetrahydrodipicolinate <=> 2,3,4,5-Tetrahydrodipicolinate. 2,3,4,5-Tetrahydrodipicolinate + NAD+ + H2O <=> (2S,4S)-4-Hydroxy-2,3,4,5-tetrahydrodipicolinate + NADH + H+ (R04198, EC 1.17.1.8). Catalysed by 4-hydroxy-tetrahydrodipicolinate reductase: dapB (MF406_06795). Alternatively: 2,3,4,5-Tetrahydrodipicolinate + NADP+ + H2O <=> (2S,4S)-4-Hydroxy-2,3,4,5-tetrahydrodipicolinate + NADPH + H+ (R04199, EC 1.17.1.8). Catalysed by 4-hydroxy-tetrahydrodipicolinate reductase: dapB.
Step 5: 2,3,4,5-Tetrahydrodipicolinate <=> LL-2,6-Diaminoheptanedioate. Reaction R07613.
Step 6: LL-2,6-Diaminoheptanedioate <=> meso-2,6-Diaminoheptanedioate (R02735, EC 5.1.1.7). Catalysed by diaminopimelate epimerase: dapF (MF406_06940).
Step 7: meso-2,6-Diaminoheptanedioate <=> L-Lysine. meso-2,6-Diaminoheptanedioate <=> L-Lysine + CO2 (R00451, EC 4.1.1.20). Catalysed by diaminopimelate decarboxylase: lysA (MF406_13625).

## Heme biosynthesis, plants and bacteria, glutamate => heme (module M00121, partly present)
Step 1: L-Glutamate <=> L-Glutamyl-tRNA(Glu). tRNA(Glu) + L-Glutamate + ATP <=> L-Glutamyl-tRNA(Glu) + Diphosphate + AMP (R05578, EC 6.1.1.17). Catalysed by glutamyl-tRNA synthetase: gltX (MF406_12990).
Step 2: L-Glutamyl-tRNA(Glu) <=> (S)-4-Amino-5-oxopentanoate. Reaction R04109.
Step 3: (S)-4-Amino-5-oxopentanoate <=> 5-Aminolevulinate. Reaction R02272.
Step 4: 5-Aminolevulinate <=> Porphobilinogen. 2 5-Aminolevulinate <=> Porphobilinogen + 2 H2O (R00036, EC 4.2.1.24). Catalysed by porphobilinogen synthase: hemB (MF406_17940).
Step 5: Porphobilinogen <=> Hydroxymethylbilane. 4 Porphobilinogen + H2O <=> Hydroxymethylbilane + 4 Ammonia (R00084, EC 2.5.1.61). Catalysed by hydroxymethylbilane synthase: hemC (MF406_17930).
Step 6: Hydroxymethylbilane <=> Uroporphyrinogen III. Reaction R03165.
Step 7: Uroporphyrinogen III <=> Coproporphyrinogen III. Uroporphyrinogen III <=> Coproporphyrinogen III + 4 CO2 (R03197, EC 4.1.1.37). Catalysed by uroporphyrinogen decarboxylase: hemE (MF406_17915).
Step 8: Coproporphyrinogen III <=> Protoporphyrinogen IX. Reaction R03220 or R06895.
Step 9: Protoporphyrinogen IX <=> Protoporphyrin. Protoporphyrinogen IX + 3 Quinone <=> Protoporphyrin + 3 Hydroquinone (R09489, EC 1.3.5.3). Catalysed by menaquinone-dependent protoporphyrinogen oxidase: MF406_07335.
Step 10: Protoporphyrin <=> Heme. Reaction R00310.

## Trehalose biosynthesis, D-glucose-1P => trehalose (module M00565, partly present)
Step 1: D-Glucose 1-phosphate <=> ADP-glucose. Reaction R00948.
Step 2: ADP-glucose <=> Amylose. Reaction R02421.
Step 3: Amylose <=> Starch (R02110, EC 2.4.1.18). Catalysed by 1,4-alpha-glucan branching enzyme: glgB (MF406_13460).
Step 4: Starch <=> Maltodextrin. Starch + n H2O <=> (n+1) Maltodextrin (R11261, EC 3.2.1.68). Catalysed by isoamylase: glgX (MF406_10045), glgX (MF406_13420).
Step 5: Maltodextrin <=> 1-alpha-D-[(1->4)-alpha-D-Glucosyl](n-1)-alpha-D-glucopyranoside (R01824, EC 5.4.99.15). Catalysed by (1->4)-alpha-D-glucan 1-alpha-D-glucosylmutase: treY (MF406_10050).
Step 6: 1-alpha-D-[(1->4)-alpha-D-Glucosyl](n-1)-alpha-D-glucopyranoside <=> alpha,alpha-Trehalose. 1-alpha-D-[(1->4)-alpha-D-Glucosyl](n-1)-alpha-D-glucopyranoside + H2O <=> alpha,alpha-Trehalose + Maltodextrin (R11256, EC 3.2.1.141). Catalysed by maltooligosyltrehalose trehalohydrolase: treZ (MF406_10055).

## Ornithine-ammonia cycle (module M00978, partly present)
Step 1: Ammonia <=> L-Glutamine. ATP + L-Glutamate + Ammonia <=> ADP + Orthophosphate + L-Glutamine (R00253, EC 6.3.1.2). Catalysed by glutamine synthetase: glnA (MF406_10590), glnA (MF406_10625), glnA (MF406_18285).
Step 2: L-Glutamine <=> Carbamoyl phosphate. 2 ATP + L-Glutamine + HCO3- + H2O <=> 2 ADP + Orthophosphate + L-Glutamate + Carbamoyl phosphate (R00575, EC 6.3.5.5). Catalysed by carbamoyl-phosphate synthase small subunit: carA (MF406_09280).
Step 3: Carbamoyl phosphate <=> L-Citrulline. Carbamoyl phosphate + L-Ornithine <=> Orthophosphate + L-Citrulline (R01398, EC 2.1.3.3). Catalysed by ornithine carbamoyltransferase: MF406_08920.
Step 4: L-Citrulline <=> N-(L-Arginino)succinate. Reaction R01954.
Step 5: N-(L-Arginino)succinate <=> L-Arginine. N-(L-Arginino)succinate <=> Fumarate + L-Arginine (R01086, EC 4.3.2.1). Catalysed by argininosuccinate lyase: argH (MF406_07385).
Step 6: L-Arginine <=> CO2 + Ammonia. Reaction R13308.

## Pantothenate biosynthesis, valine/L-aspartate => pantothenate (module M00119, partly present)
Step 1: L-Valine <=> 3-Methyl-2-oxobutanoic acid. Reaction R01214 (MF406_13110), as in step 5 of module M00019.
Step 2: 3-Methyl-2-oxobutanoic acid <=> 2-Dehydropantoate. 5,10-Methylenetetrahydrofolate + 3-Methyl-2-oxobutanoic acid + H2O <=> Tetrahydrofolate + 2-Dehydropantoate (R01226, EC 2.1.2.11). Catalysed by 3-methyl-2-oxobutanoate hydroxymethyltransferase: panB (MF406_10635).
Step 3: 2-Dehydropantoate <=> (R)-Pantoate. Reaction R02472.
Step 4: New starting compound: L-Aspartate <=> beta-Alanine. Reaction R00489.
Step 5: (R)-Pantoate + beta-Alanine <=> Pantothenate. ATP + (R)-Pantoate + beta-Alanine <=> AMP + Diphosphate + Pantothenate (R02473, EC 6.3.2.1). Catalysed by pantoate--beta-alanine ligase: panC (MF406_16550).

## Further reactions
- OPC8-CoA <=> trans-2-Enoyl-OPC8-CoA. OPC8-CoA + FAD <=> trans-2-Enoyl-OPC8-CoA + FADH2 (R07888, EC 1.3.3.6). Catalysed by acyl-CoA oxidase: MF406_17115.
- OPC6-CoA <=> trans-2-Enoyl-OPC6-CoA. OPC6-CoA + FAD <=> trans-2-Enoyl-OPC6-CoA + FADH2 (R07892, EC 1.3.3.6). Catalysed by acyl-CoA oxidase: MF406_17115.
- OPC4-CoA <=> trans-2-Enoyl-OPC4-CoA. OPC4-CoA + FAD <=> trans-2-Enoyl-OPC4-CoA + FADH2 (R07896, EC 1.3.3.6). Catalysed by acyl-CoA oxidase: MF406_17115.
- Acetyl-CoA <=> Acetoacetyl-CoA. 2 Acetyl-CoA <=> CoA + Acetoacetyl-CoA (R00238, EC 2.3.1.9). Catalysed by acetyl-CoA C-acetyltransferase: MF406_17125.
- Isochorismate <=> 2-Succinyl-5-enolpyruvyl-6-hydroxy-3-cyclohexene-1-carboxylate. Isochorismate + 2-Oxoglutarate <=> 2-Succinyl-5-enolpyruvyl-6-hydroxy-3-cyclohexene-1-carboxylate + CO2 (R08165, EC 2.2.1.9). Catalysed by 2-succinyl-5-enolpyruvyl-6-hydroxy-3-cyclohexene-1-carboxylate synthase: menD (MF406_16220).
- 2-Succinylbenzoate <=> 2-Succinylbenzoyl-CoA. ATP + 2-Succinylbenzoate + CoA <=> AMP + Diphosphate + 2-Succinylbenzoyl-CoA (R04030, EC 6.2.1.26). Catalysed by o-succinylbenzoate---CoA ligase: menE (MF406_16235).
- Glycolate + Oxygen <=> Glyoxylate + Hydrogen peroxide (R00475, EC 1.1.3.15). Catalysed by glycolate dehydrogenase FAD-linked subunit: MF406_18445.
- Hydrogen peroxide <=> Oxygen. 2 Hydrogen peroxide <=> Oxygen + 2 H2O (R00009, EC 1.11.1.6). Catalysed by catalase: MF406_11095.
- Glyoxylate + L-Glutamate <=> 2-Oxoglutarate + Glycine. Glycine + 2-Oxoglutarate <=> Glyoxylate + L-Glutamate (R00372, EC 2.6.1.-). Catalysed by 2-aminoadipate transaminase: MF406_01290.
- Glycine <=> Ammonia. Glycine + Tetrahydrofolate + NAD+ <=> 5,10-Methylenetetrahydrofolate + Ammonia + CO2 + NADH + H+ (R01221, EC 1.4.1.27). Catalysed by dihydrolipoyl dehydrogenase: lpdA (MF406_10535), lpdA (MF406_18210); glycine cleavage system T protein (aminomethyltransferase): gcvT (MF406_10310), gcvT (MF406_18195); glycine cleavage system H protein: gcvH (MF406_10305).
- Demethylmenaquinol <=> Menaquinol. Demethylmenaquinol + S-Adenosyl-L-methionine <=> Menaquinol + S-Adenosyl-L-homocysteine (R09736, EC 2.1.1.163). Catalysed by demethylmenaquinone methyltransferase / 2-methoxy-6-polyprenyl-1,4-benzoquinol methylase: MF406_16185.
- 2-Methoxy-6-all-trans-polyprenyl-1,4-benzoquinol <=> 5-Methoxy-2-methyl-3-(all-trans-polyprenyl)benzene-1,4-diol. S-Adenosyl-L-methionine + 2-Methoxy-6-all-trans-polyprenyl-1,4-benzoquinol <=> S-Adenosyl-L-homocysteine + 5-Methoxy-2-methyl-3-(all-trans-polyprenyl)benzene-1,4-diol (R09737, EC 2.1.1.201). Catalysed by demethylmenaquinone methyltransferase / 2-methoxy-6-polyprenyl-1,4-benzoquinol methylase: MF406_16185.
- Indoleglycerol phosphate <=> Indole. Indoleglycerol phosphate <=> Indole + D-Glyceraldehyde 3-phosphate (R02340, EC 4.2.1.20). Catalysed by tryptophan synthase alpha chain: trpA (MF406_08140).
- L-Methionine <=> S-Adenosyl-L-methionine. Orthophosphate + Diphosphate + S-Adenosyl-L-methionine <=> ATP + L-Methionine + H2O (R00177, EC 2.5.1.6). Catalysed by S-adenosylmethionine synthetase: metK (MF406_09245).
- 2-Dehydro-3-deoxy-D-arabino-heptonate 7-phosphate <=> 3-Dehydroquinate. 2-Dehydro-3-deoxy-D-arabino-heptonate 7-phosphate <=> 3-Dehydroquinate + Orthophosphate (R03083, EC 4.2.3.4). Catalysed by 3-dehydroquinate synthase: aroB (MF406_09330).
- 3-Dehydroquinate <=> 3-Dehydroshikimate. 3-Dehydroquinate <=> 3-Dehydroshikimate + H2O (R03084, EC 4.2.1.10). Catalysed by 3-dehydroquinate dehydratase I: aroD (MF406_09385).
- Shikimate 3-phosphate <=> 5-O-(1-Carboxyvinyl)-3-phosphoshikimate. Phosphoenolpyruvate + Shikimate 3-phosphate <=> Orthophosphate + 5-O-(1-Carboxyvinyl)-3-phosphoshikimate (R03460, EC 2.5.1.19). Catalysed by 3-phosphoshikimate 1-carboxyvinyltransferase: aroA (MF406_13785).
- 5-O-(1-Carboxyvinyl)-3-phosphoshikimate <=> Chorismate. 5-O-(1-Carboxyvinyl)-3-phosphoshikimate <=> Chorismate + Orthophosphate (R01714, EC 4.2.3.5). Catalysed by chorismate synthase: aroC (MF406_09380).
- 1-(2-Carboxyphenylamino)-1-deoxy-D-ribulose 5-phosphate <=> Indoleglycerol phosphate. 1-(2-Carboxyphenylamino)-1-deoxy-D-ribulose 5-phosphate <=> Indoleglycerol phosphate + CO2 + H2O (R03508, EC 4.1.1.48). Catalysed by indole-3-glycerol phosphate synthase: trpC (MF406_08130).
- Indoleglycerol phosphate <=> L-Tryptophan. L-Serine + Indoleglycerol phosphate <=> L-Tryptophan + D-Glyceraldehyde 3-phosphate + H2O (R02722, EC 4.2.1.20). Catalysed by tryptophan synthase alpha chain: trpA.
- L-Homoserine <=> O-Phospho-L-homoserine. ATP + L-Homoserine <=> ADP + O-Phospho-L-homoserine (R01771, EC 2.7.1.39). Catalysed by homoserine kinase: thrB (MF406_13610).
- O-Phospho-L-homoserine <=> L-Threonine. O-Phospho-L-homoserine + H2O <=> L-Threonine + Orthophosphate (R01466, EC 4.2.3.1). Catalysed by threonine synthase: thrC (MF406_13615).
- D-Glucose 1-phosphate <=> dTDP-glucose. dTTP + D-Glucose 1-phosphate <=> Diphosphate + dTDP-glucose (R02328, EC 2.7.7.24). Catalysed by glucose-1-phosphate thymidylyltransferase: rfbA (MF406_05885).
- dTDP-4-dehydro-beta-L-rhamnose <=> dTDP-L-rhamnose. dTDP-L-rhamnose + NADP+ <=> dTDP-4-dehydro-beta-L-rhamnose + NADPH + H+ (R02777, EC 1.1.1.133). Catalysed by dTDP-4-dehydrorhamnose reductase: rfbD (MF406_05860).
- Prephenate <=> Phenylpyruvate. Prephenate <=> Phenylpyruvate + H2O + CO2 (R01373, EC 4.2.1.51). Catalysed by prephenate dehydratase: pheA (MF406_02310).
